pentose phosphate pathway (non-oxidative branch) in an organism or community that the file does not name
Subsystem of BL7 (wtscott31/megasphaera-mjr8396c-gem), a genome-scale metabolic model of an organism or community that the file does not name. It holds 11 reactions and 2 genes.

1. D-Ribulose-5-phosphate 3-epimerase (rxn01116_c0), EC 5.1.3.1
   D-Ribulose5-phosphate ⇌ D-Xylulose5-phosphate  (cytosol)
   Genes: APHX01000040_1_10

2. D-Fructose 6-phosphate:D-glyceraldehyde-3-phosphate glycolaldehyde transferase (rxn00785_c0), EC 2.2.1.1
   D-fructose-6-phosphate + Glyceraldehyde3-phosphate ⇌ D-Xylulose5-phosphate + D-Erythrose4-phosphate  (cytosol)
   Genes: APHX01000041_1_40

3. Sedoheptulose-7-phosphate:D-glyceraldehyde-3-phosphate glycolaldehyde transferase (rxn01200_c0), EC 2.2.1.1
   Glyceraldehyde3-phosphate + Sedoheptulose7-phosphate ⇌ ribose-5-phosphate + D-Xylulose5-phosphate  (cytosol)
   Genes: APHX01000041_1_40

4. sedoheptulose-7-phosphate:D-glyceraldehyde-3-phosphate glycolaldehydetransferase (rxn04443_c0), EC 2.2.1.1
   ribose-5-phosphate + Aminofructose 6-phosphate ⇌ Sedoheptulose7-phosphate + Iminoerythrose 4-phosphate  (cytosol)
   Genes: APHX01000041_1_40

5. D-Sedoheptulose-7-phosphate:thiamin diphosphate glycolaldehydetransferase (rxn04678_c0), EC 2.2.1.1
   TPP + Sedoheptulose7-phosphate ⇌ ribose-5-phosphate + 2-(1,2-Dihydroxyethyl)-TPP  (cytosol)
   Genes: APHX01000041_1_40

6. D-xylulose-5-phosphate:thiamin diphosphate glycolaldehydetransferase (rxn04676_c0), EC 2.2.1.1
   TPP + D-Xylulose5-phosphate ⇌ Glyceraldehyde3-phosphate + 2-(1,2-Dihydroxyethyl)-TPP  (cytosol)
   Genes: APHX01000041_1_40

7. Sedoheptulose-7-phosphate:D-glyceraldehyde-3-phosphate glycolaldehyde transferase (rxn15228_c0), EC 2.2.1.1
   Glyceraldehyde3-phosphate + Sedoheptulose7-phosphate ⇌ D-Xylulose5-phosphate + alpha-D-Ribose 5-phosphate  (cytosol)
   Genes: APHX01000041_1_40

8. beta-D-Fructose 6-phosphate:D-glyceraldehyde-3-phosphate glycolaldehyde transferase (rxn15271_c0), EC 2.2.1.1
   Glyceraldehyde3-phosphate + 6-O-phosphonato-beta-D-fructofuranose ⇌ D-Xylulose5-phosphate + D-Erythrose4-phosphate  (cytosol)
   Genes: APHX01000041_1_40

9. sedoheptulose-7-phosphate:D-glyceraldehyde-3-phosphate glycolaldehydetransferase (rxn15630_c0), EC 2.2.1.1
   Aminofructose 6-phosphate + alpha-D-Ribose 5-phosphate ⇌ Sedoheptulose7-phosphate + Iminoerythrose 4-phosphate  (cytosol)
   Genes: APHX01000041_1_40

10. D-Sedoheptulose-7-phosphate:thiamin diphosphate glycolaldehydetransferase (rxn15640_c0), EC 2.2.1.1
   TPP + Sedoheptulose7-phosphate ⇌ 2-(1,2-Dihydroxyethyl)-TPP + alpha-D-Ribose 5-phosphate  (cytosol)
   Genes: APHX01000041_1_40

11. Ribulose Phosphate 3 Epimerase (rxn33862_c0), EC 5.1.3.1
   L-ribulose-5-phosphate ⇌ L-Xylulose 5-phosphate  (cytosol)
   Genes: APHX01000040_1_10